De Novo Triacylglycerol Biosynthesis TG(21:0/19:0/a-21:0) (SMP0160826, PW162495)

Organism: Bos taurus
Category: Metabolite Pathway / Metabolic
Propagated by homology from SMP0035436

Summary
A triglyceride (TG, triacylglycerol, TAG, or triacylglyceride) is an ester derived from glycerol and three fatty acids. Triglycerides are the main constituents of body fat in humans and other animals, as well as vegetable fat. They are also present in the blood to enable the bidirectional transference of adipose fat and blood glucose from the liver, and are a major component of human skin oils. (Wikipedia) De novo biosynthesis of triglycerides is also known as the phosphatidic acid pathway, and it is mainly associated with the liver and adipose tissue. All membrane-localized enzymes are coloured dark green in the image. First, dihydroxyacetone phosphate (or glycerone phosphate) from glycolysis is used by the cytosolic enzyme glycerol-3-phosphate dehydrogenase [NAD(+)] to synthesize sn-glycerol 3-phosphate. Second, the mitochondrial outer membrane enzyme glycerol-3-phosphate acyltransferase esterifies an acyl-group to the sn-1 position of sn-glycerol 3-phosphate to form 1-acyl-sn-glycerol 3-phosphate (lysophosphatidic acid or LPA). The next three steps are localized to the endoplasmic reticulum membrane. The enzyme 1-acyl-sn-glycerol-3-phosphate acyltransferase converts LPA into phosphatidic acid (1,2-diacyl-sn-glycerol 3-phosphate) by esterifying an acyl-group to the sn-2 position of the glycerol backbone. Next, magnesium-dependent phosphatidate phosphatase catalyzes the conversion of phosphatidic acid into diacylglycerol. Last, the enzyme diacylglycerol O-acyltransferase synthesizes triacylglycerol from diacylglycerol and a fatty acyl-CoA.

Reactions among these elements
1. Dihydroxyacetone phosphate + NADH => Glycerol 3-phosphate + NAD; catalysed by Glycerol-3-phosphate dehydrogenase [NAD(+)], cytoplasmic (GPD1)
2. Heneicosanoyl-CoA + Glycerol 3-phosphate => Coenzyme A + LysoPA(21:0/0:0); catalysed by Glycerol-3-phosphate acyltransferase (GNPAT)
3. LysoPA(21:0/0:0) + Nonadecanoyl-CoA => Coenzyme A + PA(21:0/19:0); catalysed by 1-Acyl-sn-glycerol-3-phosphate acyltransferase
4. PA(21:0/19:0) + Water => DG(21:0/19:0/0:0) + Phosphate; catalysed by Phosphatidate phosphatase
5. DG(21:0/19:0/0:0) + Anteisoheneicosanoyl-CoA => TG(21:0/19:0/a-21:0) + Coenzyme A; catalysed by Diacylglycerol O-acyltransferase

Proteins
Glycerol-3-phosphate dehydrogenase [NAD(+)], cytoplasmic (GPD1, Q5EA88)

Metabolites
Anteisoheneicosanoyl-CoA; Coenzyme A; DG(21:0/19:0/0:0); Dihydroxyacetone phosphate; Glycerol 3-phosphate; Heneicosanoyl-CoA; Hydrogen Ion; LysoPA(21:0/0:0); NAD; NADH; Nonadecanoyl-CoA; PA(21:0/19:0); Phosphate; TG(21:0/19:0/a-21:0); Water

References
PMID 16305752, PMID 16276094, PMID 11860120, PMID 19393038, PMID 11827942, PMID 12077321